128944.3 (emmamglass/ProbioticsAndWomensHealth): Carotenoid biosynthesis
Organism: Aerococcus urinaehominis
3 reactions and 1 gene.
The model file names no subsystems; reactions are grouped by the subsystem or pathway that their identifiers have in BiGG, VMH, KEGG or MetaCyc, so a group may be only a fragment of its pathway.
Identifiers like auh:AWM75_08050 are KEGG genes, often of other species, which seem to stand in for this genome's matching genes.

1. Prephytoene-Diphosphate Synthase (rxn27520_c), EC 2.5.1.32, 2.5.1.99
   2 Geranylgeranyl diphosphate => PPi + H+ + Prephytoene diphosphate  (cytosol)
   Genes: auh:AWM75_08050

2. Prephytoene-Diphosphate Synthase (rxn28890_c), EC 2.5.1.32
   Prephytoene diphosphate <=> 15-cis-Phytoene + PPi + H+  (cytosol)
   Genes: auh:AWM75_08050

3. PSase (rxn28382_c), EC 2.5.1.32
   Prephytoene diphosphate <=> Phytoene + PPi + H+  (cytosol)
   Genes: auh:AWM75_08050